Aminoacyl-tRNA biosynthesis - Salmonella enterica subsp. enterica serovar Typhimurium U288
KEGG pathway setu00970
Organism: Salmonella enterica subsp. enterica serovar Typhimurium U288 (Prokaryotes > Bacteria > Enterobacteria > Salmonella)
The steps and any description are KEGG's general ones. This genome's genes are matched to them by orthology.
Only part of this genome's gene assignments is listed here.
Class: Genetic Information Processing > Translation

## Reactions
- L-Tyrosine => L-Tyrosyl-tRNA(Tyr). ATP + L-Tyrosine + tRNA(Tyr) <=> AMP + Diphosphate + L-Tyrosyl-tRNA(Tyr) (R02918, EC 6.1.1.1). Catalysed by tyrosyl-tRNA synthetase: STU288_03560.
- L-Alanine => L-Alanyl-tRNA. ATP + L-Alanine + tRNA(Ala) <=> AMP + Diphosphate + L-Alanyl-tRNA (R03038, EC 6.1.1.7). Catalysed by alanyl-tRNA synthetase: alaS (STU288_14290).
- L-Arginine => L-Arginyl-tRNA(Arg). ATP + L-Arginine + tRNA(Arg) <=> AMP + Diphosphate + L-Arginyl-tRNA(Arg) (R03646, EC 6.1.1.19). Catalysed by arginyl-tRNA synthetase: argS (STU288_05955).
- L-Asparagine => L-Asparaginyl-tRNA(Asn). ATP + L-Asparagine + tRNA(Asn) <=> AMP + Diphosphate + L-Asparaginyl-tRNA(Asn) (R03648, EC 6.1.1.22). Catalysed by asparaginyl-tRNA synthetase: asnC (STU288_09605).
- L-Cysteine => L-Cysteinyl-tRNA(Cys). ATP + L-Cysteine + tRNA(Cys) <=> AMP + Diphosphate + L-Cysteinyl-tRNA(Cys) (R03650, EC 6.1.1.16). Catalysed by cysteinyl-tRNA synthetase: cysS (STU288_11685).
- L-Glutamine => Glutaminyl-tRNA. ATP + L-Glutamine + tRNA(Gln) <=> AMP + Diphosphate + Glutaminyl-tRNA (R03652, EC 6.1.1.18). Catalysed by glutaminyl-tRNA synthetase: STU288_10975.
- Glycine => Glycyl-tRNA(Gly). ATP + Glycine + tRNA(Gly) <=> AMP + Diphosphate + Glycyl-tRNA(Gly) (R03654, EC 6.1.1.14). Catalysed by glycyl-tRNA synthetase alpha chain: glyQ (STU288_18470); glycyl-tRNA synthetase beta chain: glyS (STU288_18465).
- L-Histidine => L-Histidyl-tRNA(His). ATP + L-Histidine + tRNA(His) <=> AMP + Diphosphate + L-Histidyl-tRNA(His) (R03655, EC 6.1.1.21). Catalysed by histidyl-tRNA synthetase: hisS (STU288_08965).
- L-Isoleucine => L-Isoleucyl-tRNA(Ile). ATP + L-Isoleucine + tRNA(Ile) <=> AMP + Diphosphate + L-Isoleucyl-tRNA(Ile) (R03656, EC 6.1.1.5). Catalysed by isoleucyl-tRNA synthetase: ileS (STU288_00230).
- L-Leucine => L-Leucyl-tRNA. ATP + L-Leucine + tRNA(Leu) <=> AMP + Diphosphate + L-Leucyl-tRNA (R03657, EC 6.1.1.4). Catalysed by leucyl-tRNA synthetase: leuS (STU288_11130).
- L-Lysine => L-Lysyl-tRNA. ATP + L-Lysine + tRNA(Lys) <=> AMP + Diphosphate + L-Lysyl-tRNA (R03658, EC 6.1.1.6). Catalysed by lysyl-tRNA synthetase, class II: lysS (STU288_15375).
- L-Methionine => L-Methionyl-tRNA. ATP + L-Methionine + tRNA(Met) <=> AMP + Diphosphate + L-Methionyl-tRNA (R03659, EC 6.1.1.10). Catalysed by methionyl-tRNA synthetase: metG (STU288_07155).
- L-Methionyl-tRNA + 10-Formyltetrahydrofolate <=> Tetrahydrofolate + N-Formylmethionyl-tRNA (R03940, EC 2.1.2.9). Catalysed by methionyl-tRNA formyltransferase: fmt (STU288_17235).
- L-Phenylalanine => L-Phenylalanyl-tRNA(Phe). ATP + L-Phenylalanine + tRNA(Phe) <=> AMP + Diphosphate + L-Phenylalanyl-tRNA(Phe) (R03660, EC 6.1.1.20). Catalysed by phenylalanyl-tRNA synthetase alpha chain: pheS (STU288_03005); phenylalanyl-tRNA synthetase beta chain: pheT (STU288_03010).
- L-Proline => L-Prolyl-tRNA(Pro). ATP + L-Proline + tRNA(Pro) <=> AMP + Diphosphate + L-Prolyl-tRNA(Pro) (R03661, EC 6.1.1.15). Catalysed by prolyl-tRNA synthetase: STU288_01225.
- L-Serine => L-Seryl-tRNA(Ser). ATP + L-Serine + tRNA(Ser) <=> AMP + Diphosphate + L-Seryl-tRNA(Ser) (R03662, EC 6.1.1.11). Catalysed by seryl-tRNA synthetase: STU288_09785.
- L-Threonine => L-Threonyl-tRNA(Thr). ATP + L-Threonine + tRNA(Thr) <=> AMP + Diphosphate + L-Threonyl-tRNA(Thr) (R03663, EC 6.1.1.3). Catalysed by threonyl-tRNA synthetase: thrS (STU288_02985).
- L-Tryptophan => L-Tryptophanyl-tRNA(Trp). ATP + L-Tryptophan + tRNA(Trp) <=> AMP + Diphosphate + L-Tryptophanyl-tRNA(Trp) (R03664, EC 6.1.1.2). Catalysed by tryptophanyl-tRNA synthetase: STU288_17605, STU288_22610.
- L-Valine => L-Valyl-tRNA(Val). ATP + L-Valine + tRNA(Val) <=> AMP + Diphosphate + L-Valyl-tRNA(Val) (R03665, EC 6.1.1.9). Catalysed by valyl-tRNA synthetase: valS (STU288_22445).
- L-Aspartate => L-Aspartyl-tRNA(Asp). tRNA(Asp) + L-Aspartate + ATP <=> L-Aspartyl-tRNA(Asp) + Diphosphate + AMP (R05577, EC 6.1.1.12). Catalysed by aspartyl-tRNA synthetase: aspS (STU288_05915).
- L-Glutamate => L-Glutamyl-tRNA(Glu). tRNA(Glu) + L-Glutamate + ATP <=> L-Glutamyl-tRNA(Glu) + Diphosphate + AMP (R05578, EC 6.1.1.17). Catalysed by glutamyl-tRNA synthetase: gltX (STU288_08455).
- L-Serine => L-Seryl-tRNA(Sec). ATP + L-Serine + tRNA(Sec) <=> AMP + Diphosphate + L-Seryl-tRNA(Sec) (R08218, EC 6.1.1.11). Catalysed by seryl-tRNA synthetase: STU288_09785.
- L-Seryl-tRNA(Sec) => L-Selenocysteinyl-tRNA(Sec). L-Seryl-tRNA(Sec) + Selenophosphoric acid <=> L-Selenocysteinyl-tRNA(Sec) + Orthophosphate (R08219, EC 2.9.1.1). Catalysed by L-seryl-tRNA(Ser) seleniumtransferase: STU288_18605, STU288_22295.

## Other genes on the map
- STU288_t23090: tRNA-Asn [K14220]
- STU288_t23092: tRNA-Asn [K14220]
- STU288_t23078: tRNA-Tyr [K14236]
- STU288_t23106: tRNA-Val [K14237]
